Thiamine metabolism in Helicobacter pylori SJM180
Subsystem of AGORA2 Helicobacter pylori SJM180, a genome-scale metabolic model of Helicobacter pylori SJM180, version 2.01. It holds 7 reactions and 13 genes.
Reactions are grouped by the subsystem they have in other AGORA2 strains.

- 4-Methyl-5-(2-hydroxyethyl)-thiazole + ATP => 4-Methyl-5-(2-phosphoethyl)-thiazole + ADP + H+ in the cytoplasm. hydroxyethylthiazole kinase (EC 2.7.1.50), encoded by WP_000910630.1 or HPSJM_RS04130.
- 2-Methyl-4-amino-5-hydroxymethylpyrimidine diphosphate + 4-Methyl-5-(2-phosphoethyl)-thiazole + H+ => Diphosphate + Thiamin monophosphate in the cytoplasm. thiamine-phosphate diphosphorylase (EC 2.5.1.3), encoded by HPSJM_RS04120.
- 2-Methyl-4-amino-5-hydroxymethylpyrimidine diphosphate + 4-Methyl-5-[2-(phosphonooxy)ethyl]-1,3-thiazole-2-carboxylate + 2 H+ <=> CO2 + Diphosphate + Thiamin monophosphate in the cytoplasm. Thiamine-phosphate diphosphorylase, encoded by 765962.4.854_5.peg.
- 4-Amino-5-hydroxymethyl-2-methylpyrimidine + ATP => 4-Amino-2-methyl-5-phosphomethylpyrimidine + ADP + H+ in the cytoplasm. hydroxymethylpyrimidine kinase (ATP) (EC 2.7.1.49), encoded by HPSJM_RS04125.
- 4-Amino-2-methyl-5-phosphomethylpyrimidine + ATP => 2-Methyl-4-amino-5-hydroxymethylpyrimidine diphosphate + ADP in the cytoplasm. phosphomethylpyrimidine kinase (EC 2.7.4.7), encoded by 765962.4.855_18.peg.
- ATP + L-cysteine + 1-deoxy-D-xylulose 5-phosphate + L-tyrosine => 4-Hydroxy-benzyl alcohol + 4-Methyl-5-(2-phosphoethyl)-thiazole + L-alanine + AMP + CO2 + H2O + H+ + Diphosphate in the cytoplasm. thiazole phosphate synthesis, encoded by (WP_001147646.1 or HPSJM_RS01140 or HPSJM_RS04975) and unknown genes and (HPSJM_RS04845 or HPSJM_RS03970) and unknown genes.
- ATP + Thiamin => AMP + H+ + Thiamine diphosphate in the cytoplasm. Thiamin Pyrophosphokinase (Ec 2.7.6.2), encoded by HPSJM_RS06195 or HPSJM_RS06265.